Propanoate metabolism - Clavibacter michiganensis subsp. insidiosus
KEGG pathway cmh00640
Organism: Clavibacter michiganensis subsp. insidiosus (Prokaryotes > Bacteria > Actinomycetota > Clavibacter)
Derived from the reference map by orthology, which does not show that the pathway is active here.
Class: Metabolism > Carbohydrate metabolism

## Reactions
* Propanoyl-CoA <=> Propenoyl-CoA. Propanoyl-CoA + Oxygen <=> Propenoyl-CoA + Hydrogen peroxide (R12356, EC 1.3.3.6). Catalysed by acyl-CoA oxidase: VO01_12310.
* 3-Oxopropanoate => Acetyl-CoA. 3-Oxopropanoate + CoA + NAD+ <=> Acetyl-CoA + CO2 + NADH + H+ (R00705, EC 1.2.1.18, 1.2.1.27). Catalysed by malonate-semialdehyde dehydrogenase (acetylating) / methylmalonate-semialdehyde dehydrogenase: VO01_12510, VO01_15925.
* 3-Oxopropanoate => Acetyl-CoA. 3-Oxopropanoate + CoA + NADP+ <=> Acetyl-CoA + CO2 + NADPH + H+ (R00706, EC 1.2.1.18). Catalysed by malonate-semialdehyde dehydrogenase (acetylating) / methylmalonate-semialdehyde dehydrogenase: VO01_12510, VO01_15925.
* Propanoyl-CoA => (S)-Methylmalonyl-CoA. ATP + Propanoyl-CoA + HCO3- <=> ADP + Orthophosphate + (S)-Methylmalonyl-CoA (R01859, EC 6.4.1.3). Catalysed by acetyl-CoA/propionyl-CoA/long-chain acyl-CoA carboxylase, biotin carboxylase, biotin carboxyl carrier protein: VO01_03820; propionyl-CoA/long-chain acyl-CoA carboxylase carboxyl transferase subunit: VO01_03860.
* Oxaloacetate + Propanoyl-CoA <=> 2-Methylcitrate. 2-Methylcitrate + CoA <=> Propanoyl-CoA + Oxaloacetate + H2O (R00931, EC 2.3.3.5). Catalysed by 2-methylcitrate synthase: VO01_11005.
* 2-Methylcitrate => (Z)-But-2-ene-1,2,3-tricarboxylate. 2-Methylcitrate <=> (Z)-But-2-ene-1,2,3-tricarboxylate + H2O (R04424, EC 4.2.1.79). Catalysed by 2-methylcitrate dehydratase: VO01_11055.
* (Z)-But-2-ene-1,2,3-tricarboxylate <=> (2S,3R)-3-Hydroxybutane-1,2,3-tricarboxylate. (2S,3R)-3-Hydroxybutane-1,2,3-tricarboxylate <=> (Z)-But-2-ene-1,2,3-tricarboxylate + H2O (R04425, EC 4.2.1.99). Catalysed by aconitate hydratase A / 2-methylisocitrate dehydratase: acnA (VO01_07440).
* (2S,3R)-3-Hydroxybutane-1,2,3-tricarboxylate <=> Succinate. (2S,3R)-3-Hydroxybutane-1,2,3-tricarboxylate <=> Pyruvate + Succinate (R00409, EC 4.1.3.30). Catalysed by methylisocitrate lyase: VO01_11050.
* Propanoyl-CoA <=> Propionyladenylate. Propionyladenylate + CoA <=> AMP + Propanoyl-CoA (R00926, EC 6.2.1.1). Catalysed by acetyl-CoA synthetase: VO01_08180, VO01_08960, VO01_11665.
* Propionyladenylate <=> Propanoate. ATP + Propanoate <=> Diphosphate + Propionyladenylate (R01354, EC 6.2.1.1). Catalysed by acetyl-CoA synthetase: VO01_08180, VO01_08960, VO01_11665.
* Propanoyl phosphate <=> Propanoyl-CoA. Propanoyl-CoA + Orthophosphate <=> Propanoyl phosphate + CoA (R00921, EC 2.3.1.8). Catalysed by phosphate acetyltransferase: VO01_11805.
* Thiamin diphosphate + 2-Oxobutanoate => 2-(alpha-Hydroxypropyl)thiamine diphosphate. 2-Oxobutanoate + Thiamin diphosphate <=> 2-(alpha-Hydroxypropyl)thiamine diphosphate + CO2 (R10996, EC 1.2.4.4). Catalysed by 2-oxoisovalerate dehydrogenase E1 component subunit alpha: VO01_15170; 2-oxoisovalerate dehydrogenase E1 component subunit beta: VO01_15165.
* 2-(alpha-Hydroxypropyl)thiamine diphosphate + Enzyme N6-(lipoyl)lysine <=> Enzyme N6-(S-propyldihydrolipoyl)lysine + Thiamin diphosphate (R10997, EC 1.2.4.4). Catalysed by 2-oxoisovalerate dehydrogenase E1 component subunit alpha: VO01_15170; 2-oxoisovalerate dehydrogenase E1 component subunit beta: VO01_15165.
* Enzyme N6-(S-propyldihydrolipoyl)lysine => Enzyme N6-(dihydrolipoyl)lysine + Propanoyl-CoA. Propanoyl-CoA + Enzyme N6-(dihydrolipoyl)lysine <=> CoA + Enzyme N6-(S-propyldihydrolipoyl)lysine (R10998, EC 2.3.1.168). Catalysed by 2-oxoisovalerate dehydrogenase E2 component (dihydrolipoyl transacylase): VO01_15160.
* Enzyme N6-(dihydrolipoyl)lysine => Enzyme N6-(lipoyl)lysine. Enzyme N6-(dihydrolipoyl)lysine + NAD+ <=> Enzyme N6-(lipoyl)lysine + NADH + H+ (R07618, EC 1.8.1.4). Catalysed by dihydrolipoyl dehydrogenase: VO01_07355.
* Propanoate <=> Propanoyl phosphate. ATP + Propanoate <=> ADP + Propanoyl phosphate (R01353, EC 2.7.2.1). Catalysed by acetate kinase: VO01_00565, VO01_11800.
* Propenoyl-CoA => Propanoyl-CoA. Propanoyl-CoA + NADP+ <=> Propenoyl-CoA + NADPH + H+ (R00919, EC 1.3.1.-). Catalysed by acrylyl-CoA reductase (NADPH): VO01_02770.
* 3-Oxopropanoate <=> beta-Alanine. L-Alanine + 3-Oxopropanoate <=> Pyruvate + beta-Alanine (R00907, EC 2.6.1.18). Catalysed by beta-alanine--pyruvate transaminase: VO01_00330.
* beta-Alanine <=> 3-Oxopropanoate. beta-Alanine + 2-Oxoglutarate <=> 3-Oxopropanoate + L-Glutamate (R00908, EC 2.6.1.19). Catalysed by 4-aminobutyrate aminotransferase / (S)-3-amino-2-methylpropionate transaminase / 5-aminovalerate transaminase: VO01_10065.
* Acetyl-CoA => Malonyl-CoA. ATP + Acetyl-CoA + HCO3- <=> ADP + Orthophosphate + Malonyl-CoA (R00742, EC 6.4.1.2). Catalysed by acetyl-CoA/propionyl-CoA/long-chain acyl-CoA carboxylase, biotin carboxylase, biotin carboxyl carrier protein: VO01_03820.
* (S)-Methylmalonate semialdehyde => Propanoyl-CoA. (S)-Methylmalonate semialdehyde + CoA + NAD+ <=> Propanoyl-CoA + CO2 + NADH + H+ (R00935, EC 1.2.1.27). Catalysed by malonate-semialdehyde dehydrogenase (acetylating) / methylmalonate-semialdehyde dehydrogenase: VO01_12510, VO01_15925.
* Succinate <=> Succinyl-CoA. ATP + Succinate + CoA <=> ADP + Orthophosphate + Succinyl-CoA (R00405, EC 6.2.1.5). Catalysed by succinyl-CoA synthetase alpha subunit: VO01_13105; succinyl-CoA synthetase beta subunit: VO01_13110.
* 2-Hydroxybutanoic acid <=> 2-Oxobutanoate. 2-Hydroxybutanoic acid + NAD+ <=> 2-Oxobutanoate + NADH + H+ (R01000, EC 1.1.1.27). Catalysed by L-lactate dehydrogenase: VO01_00600.

## Modules complete in this genome
* Methylcitrate cycle (M00982)
